One subsystem of JB_bin_3_pep (JianfengLiu1/Biohydrogen_GEMs_iMeta), a genome-scale metabolic model of an organism or community that the file does not name: 6 reactions and 5 genes.
The model file names no subsystems; reactions are grouped by the subsystem or pathway that their identifiers have in BiGG, VMH, KEGG or MetaCyc, so a group may be only a fragment of its pathway.

1. Galactose-6-phosphate isomerase
   D-Galactose 6-phosphate <=> D-Tagatose 6-phosphate  (cytosol)
   Genes: JB_bin_3_GM001558

2. CT6PT
   CTP + D-Tagatose 6-phosphate => CDP + H+ + D-Tagatose 1,6-biphosphate  (cytosol)
   Genes: JB_bin_3_GM001545

3. UT6PT
   D-Tagatose 6-phosphate + UTP => H+ + D-Tagatose 1,6-biphosphate + UDP  (cytosol)
   Genes: JB_bin_3_GM001545

4. Aldose 1-epimerase (galactose), EC 5.1.3.3
   Beta D-Galactose => D-Galactose  (cytosol)
   Genes: JB_bin_3_GM001446

5. Galactose 1 phosphate uridylyltransferase, EC 2.7.7.10, 2.7.7.64
   Alpha-D-Galactose 1-phosphate + H+ + UTP <=> Diphosphate + UDPgalactose  (cytosol)
   Genes: JB_bin_3_GM001940

6. Raffinose galactohydrolase, EC 3.2.1.22
   H2O + Raffinose => D-Galactose + Sucrose  (cytosol)
   Genes: JB_bin_3_GM001294

Subsystem: Galactose metabolism